One subsystem of blankName (saracardoso/Metabolic_Models), a genome-scale metabolic model of Homo sapiens: 4034 reactions and 586 genes (part 18 of 21).

3375. Transport of (24S)-24-Hydroxycholesterol, Endoplasmatic Reticulum, within Lipoproteins
   24-hydroxycholesterol [endoplasmic reticulum] → 24-hydroxycholesterol [cytosol]
   Evidence: PMID 10998465 Closed in the default model.

3376. Transport of (24S)-24-Hydroxycholesterol, Extracellular Space, within Lipoproteins
   24-hydroxycholesterol [cytosol] → 24-hydroxycholesterol [extracellular]
   Evidence: PMID 10998465

3377. Transport of 25-Hydroxycholesterol, Endoplasmatic Reticulum, within Lipoproteins
   25-hydroxycholesterol [endoplasmic reticulum] → 25-hydroxycholesterol [cytosol]
   Evidence: PMID 10998465

3378. Transport of 25-Hydroxycholesterol, Extracellular Space, within Lipoproteins
   25-hydroxycholesterol [cytosol] → 25-hydroxycholesterol [extracellular]
   Evidence: PMID 10998465

3379. Transport of Desmosterol, Endoplasmatic Reticulum, within Lipoproteins
   desmosterol [endoplasmic reticulum] → desmosterol [cytosol]
   Evidence: PMID 10998465 Closed in the default model.

3380. Transport of Desmosterol, Extracellular Space, within Lipoproteins
   desmosterol [cytosol] → desmosterol [extracellular]
   Evidence: PMID 10998465

3381. Transport of 3-Iodo-L-Tyrosine
   3-iodo-L-tyrosine [cytosol] + Na+ [extracellular] ⇌ Na+ [cytosol] + 3-iodo-L-tyrosine [extracellular]

3382. Transport of 3, 5-Diiodo-L-Tyrosine
   3,5-diiodo-L-tyrosine [cytosol] + Na+ [extracellular] ⇌ Na+ [cytosol] + 3,5-diiodo-L-tyrosine [extracellular]

3383. Transport of 13-Cis-Retinoate
   13-cis-retinoate [cytosol] ⇌ 13-cis-retinoate [extracellular]

3384. Transport of 9-Cis-Retinoate
   9-cis-retinoate [cytosol] ⇌ 9-cis-retinoate [extracellular]

3385. 2, 5-Dihydroxybenzoate Diffusion, Cytosol
   2,5-dihydroxybenzoate [cytosol] ⇌ 2,5-dihydroxybenzoate [extracellular]

3386. Formyl-N-Acetyl-5-Methoxykynurenamine Diffusion, Cytosol
   formyl-N-acetyl-5-methoxykynurenamine [cytosol] ⇌ formyl-N-acetyl-5-methoxykynurenamine [extracellular]

3387. Peroxynitrite Diffusion, Cytosol
   peroxynitrite [cytosol] ⇌ peroxynitrite [extracellular]
   Evidence: PMID 19267456

3388. Transport of HomocysteineThiolactone
   homocysteine-thiolactone [cytosol] ⇌ homocysteine-thiolactone [extracellular]
   Evidence: PMID 22406444

3389. Transport (ATP-Dependent) into Extracellular Space
   ATP [cytosol] + gamma-glutamyl-cysteine [cytosol] + H2O [cytosol] → ADP [cytosol] + H+ [cytosol] + Pi [cytosol] + gamma-glutamyl-cysteine [extracellular]
   Evidence: PMID 12897433

3390. Melatonin Diffusion, Cytosol
   melatonin [cytosol] → melatonin [extracellular]
   Evidence: PMID 15649735

3391. 6-Hydroxymelatonin Diffusion, Cytosol
   6-hydroxymelatonin [cytosol] → 6-hydroxymelatonin [extracellular]

3392. Assumed Passive Diffusion into Extracellular Space
   picolinic acid [cytosol] ⇌ picolinic acid [extracellular]

3393. Assumed Passive Diffusion into Extracellular Space
   uroporphyrin I [cytosol] ⇌ uroporphyrin I [extracellular]

3394. Assumed Passive Diffusion into Extracellular Space
   porphobilinogen [cytosol] ⇌ porphobilinogen [extracellular]

3395. Assumed Passive Diffusion into Extracellular Space
   propane-1,2-diol [cytosol] ⇌ propane-1,2-diol [extracellular]

3396. Assumed Passive Diffusion into Extracellular Space
   S-adenosylmethioninamine [cytosol] → S-adenosylmethioninamine [extracellular]
   Evidence: PMID 12031851 Closed in the default model.

3397. Assumed Passive Diffusion into Extracellular Space
   L-xylulose [cytosol] ⇌ L-xylulose [extracellular]

3398. Assumed Passive Diffusion into Extracellular Space
   D-xylulose [cytosol] ⇌ D-xylulose [extracellular]

3399. Assumed Passive Diffusion into Extracellular Space
   D-gluconic acid [cytosol] ⇌ D-gluconic acid [extracellular]

3400. Assumed Passive Diffusion into Extracellular Space
   malonic-dialdehyde [cytosol] ⇌ malonic-dialdehyde [extracellular]
   Evidence: PMID 7132582

3401. Assumed Passive Diffusion into Extracellular Space
   imidazole-4-acetate [extracellular] ⇌ imidazole-4-acetate [cytosol]

3402. Passive Diffusion into Extracellular Space
   sphinganine [extracellular] ⇌ sphinganine [cytosol]
   Evidence: PMID 16009329, 25133174

3403. MAR08737
   sphinganine [cytosol] ⇌ sphinganine [endoplasmic reticulum]

3404. Assumed Passive Diffusion into Extracellular Space
   2-arachidonoylglycerol [cytosol] ⇌ 2-arachidonoylglycerol [extracellular]
   Evidence: PMID 16808043, 25817877

3405. Transport (ATP-Dependent) into Extracellular Space
   12,13-hydroxyoctadec-9(z)-enoate [cytosol] + ATP [cytosol] + H2O [cytosol] → ADP [cytosol] + H+ [cytosol] + Pi [cytosol] + 12,13-hydroxyoctadec-9(z)-enoate [extracellular]
   Evidence: PMID 9831619, 5555776, 23104810

3406. Transport (ATP-Dependent) into Extracellular Space
   9,10-hydroxyoctadec-12(Z)-enoate [cytosol] + ATP [cytosol] + H2O [cytosol] → ADP [cytosol] + H+ [cytosol] + Pi [cytosol] + 9,10-hydroxyoctadec-12(Z)-enoate [extracellular]
   Evidence: PMID 9831619, 5555776, 23104810

3407. Transport to Extracellular Space
   fructose-1,6-bisphosphate [cytosol] ⇌ fructose-1,6-bisphosphate [extracellular]

3408. Transport of Cocaine
   cocaine [extracellular] ⇌ cocaine [cytosol]

3409. Transport of Cocaine, Endoplasmic Reticulum
   cocaine [cytosol] ⇌ cocaine [endoplasmic reticulum]

3410. Transport of 5-Amino-2-Oxopentanoic Acid, Peroxisome
   5-amino-2-oxopentanoic acid [peroxisome] ⇌ 5-amino-2-oxopentanoic acid [cytosol]

3411. Transport of 5-Amino-2-Oxopentanoic Acid, Extracellular
   5-amino-2-oxopentanoic acid [cytosol] ⇌ 5-amino-2-oxopentanoic acid [extracellular]

3412. Transport of Lanosterol, Endoplasmic Reticulum
   lanosterol [endoplasmic reticulum] → lanosterol [cytosol] Closed in the default model.

3413. Transport of Lanosterol
   lanosterol [cytosol] → lanosterol [extracellular]
   Evidence: PMID 10998465

3414. Dopamine 4-0-Sulfate Transport (Diffusion)
   Dopamine 4-O-Sulphate [cytosol] → Dopamine 4-O-Sulphate [extracellular]
   Evidence: PMID 23826355

3415. Dopamine 4-O-Glucuronide Transport, EC 3.6.3.44
   ATP [cytosol] + H2O [cytosol] + Dopamine-4-O-Glucuronide [cytosol] → ADP [cytosol] + H+ [cytosol] + Pi [cytosol] + Dopamine-4-O-Glucuronide [extracellular]
   Genes: ABCC1

3416. Dopamine 3-O-Glucuronide Transport, EC 3.6.3.44
   ATP [cytosol] + H2O [cytosol] + Dopamine-3-O-Glucuronide [cytosol] → ADP [cytosol] + H+ [cytosol] + Pi [cytosol] + Dopamine-3-O-Glucuronide [extracellular]
   Genes: ABCC1
   Evidence: PMID 8640791

3417. Transport of 5-S-Glutathionyl-L-Dopa, EC 3.6.3.44
   5-S-glutathionyl-L-dopa [cytosol] + ATP [cytosol] + H2O [cytosol] → ADP [cytosol] + H+ [cytosol] + Pi [cytosol] + 5-S-glutathionyl-L-dopa [extracellular]
   Genes: RALBP1 or ABCC1
   Evidence: PMID 9164836

3418. Transport of 5-S-Cysteinyldopa
   5-S-cysteinyldopa [cytosol] → 5-S-cysteinyldopa [extracellular] Closed in the default model.

3419. Transport of 4-S-Glutathionyl-5, 6-Dihydroxyindoline
   ATP [cytosol] + H2O [cytosol] + 4-S-Glutathionyl-5,6-Dihydroxyindoline [cytosol] → ADP [cytosol] + H+ [cytosol] + Pi [cytosol] + 4-S-Glutathionyl-5,6-Dihydroxyindoline [extracellular]

3420. Transport of 5-S-Cysteinyldopamine
   5-S-Cysteinyldopamine [cytosol] → 5-S-Cysteinyldopamine [extracellular] Closed in the default model.

3421. Transport of 5-S-Glutathionyl-Dopamine, EC 3.6.3.44
   5-S-glutathionyl-dopamine [cytosol] + ATP [cytosol] + H2O [cytosol] → ADP [cytosol] + H+ [cytosol] + Pi [cytosol] + 5-S-glutathionyl-dopamine [extracellular]
   Genes: RALBP1 or ABCC1

3422. Transport of 6, 7-Dihydroxy-1, 2, 3, 4-Tetrahydroisoquinoline
   6,7-dihydroxy-1,2,3,4-tetrahydroisoquinoline [cytosol] → 6,7-dihydroxy-1,2,3,4-tetrahydroisoquinoline [extracellular]
   Evidence: PMID 8420138 Closed in the default model.

3423. Transport of 6, 7-Dihydroxy-1, 2, 3, 4-Tetrahydroisoquinoline
   1,2-dehydrosalsolinol [cytosol] ⇌ 1,2-dehydrosalsolinol [extracellular]
   Evidence: PMID 8420138

3424. Ganglioside Ga1 (Asialo Gm1) Endocytosis
   GA1 [extracellular] → GA1 [lysosome]

3425. Lactosylceramide Endocytosis
   Galactosyl Glucosyl Ceramide [extracellular] → Galactosyl Glucosyl Ceramide [Golgi apparatus] Closed in the default model.

3426. Lactosylceramide Endocytosis
   Galactosyl Glucosyl Ceramide [extracellular] → Galactosyl Glucosyl Ceramide [lysosome] Closed in the default model.

3427. Ganglioside Gd3 Endocytosis
   GD3 [extracellular] → GD3 [Golgi apparatus]

3428. Ganglioside Gd3 Endocytosis
   GD3 [extracellular] → GD3 [lysosome] Closed in the default model.

3429. Transport of Gd3, Lysosomal
   GD3 [lysosome] → GD3 [cytosol]

3430. Ganglioside Gm1 Endocytosis
   Ganglioside Gm1 [extracellular] → Ganglioside Gm1 [lysosome]

3431. Ganglioside Gm2 Endocytosis
   GM2 [extracellular] → GM2 [Golgi apparatus]

3432. Ganglioside Gm2 Endocytosis
   GM2 [extracellular] → GM2 [lysosome] Closed in the default model.

3433. Omega Hydroxy Testosterone Transport
   19-hydroxytestosterone [cytosol] ⇌ 19-hydroxytestosterone [endoplasmic reticulum]

3434. UDPgalactose Transport (Nuclear)
   UDP-galactose [cytosol] → UDP-galactose [nucleus] Closed in the default model.

3435. UDPgalactose Transport, Endoplasmatic Reticulum
   UDP-galactose [cytosol] → UDP-galactose [endoplasmic reticulum] Closed in the default model.

3436. Fatty Acid Intracellular Transport, Mitochondrial
   (9Z,12Z,15Z,18Z)-tetracosatetraenoyl-CoA [cytosol] ⇌ (9Z,12Z,15Z,18Z)-tetracosatetraenoyl-CoA [mitochondria]

3437. Fatty Acid Intracellular Transport, Mitochondrial
   (6Z,9Z,12Z,15Z,18Z)-tetracosapentaenoyl-CoA [cytosol] ⇌ (6Z,9Z,12Z,15Z,18Z)-tetracosapentaenoyl-CoA [mitochondria]

3438. Fatty Acid Intracellular Transport, Mitochondrial
   (9Z,12Z,15Z,18Z,21Z)-tetracosapentaenoyl-CoA [cytosol] ⇌ (9Z,12Z,15Z,18Z,21Z)-tetracosapentaenoyl-CoA [mitochondria]

3439. Transport of 3, 4-Dihydroxyphenylethanol via Passive Diffusion
   3,4-Dihydroxyphenylethanol [extracellular] ⇌ 3,4-Dihydroxyphenylethanol [cytosol]

3440. Galactocerebroside Intracellular Transport
   D-galactosyl-N-acylsphingosine [cytosol] ⇌ D-galactosyl-N-acylsphingosine [endoplasmic reticulum]

3441. Galactocerebroside Intracellular Transport
   D-galactosyl-N-acylsphingosine [cytosol] → D-galactosyl-N-acylsphingosine [nucleus] Closed in the default model.

3442. Ceramide Transport Protei
   ceramide pool [cytosol] → ceramide pool [nucleus] Closed in the default model.

3443. Transport of Gd1A
   GD1a [Golgi apparatus] → GD1a [cytosol]

3444. ADP/ATP Transporter, Golgi
   ADP [Golgi apparatus] + ATP [cytosol] → ADP [cytosol] + ATP [Golgi apparatus]

3445. Transport of Gd1B
   GD1b [cytosol] ⇌ GD1b [lysosome]

3446. Adenosine 3', 5'-Bisphosphate Lysosome Transport
   PAP [lysosome] → PAP [cytosol]

3447. Glucuronidated bile acid excretion (CA-24G)
   ATP [cytosol] + H2O [cytosol] + Cholic acid-24glucuronide, CA-24G [cytosol] → ADP [cytosol] + H+ [cytosol] + Pi [cytosol] + Cholic acid-24glucuronide, CA-24G [extracellular]
   Genes: ABCC2 or ABCC3 or ABCG2
   Evidence: PMID 10529008, 25210150 Closed in the default model.

3448. Glucuronidated Compound Transport (CA-24G)
   Cholic acid-24glucuronide, CA-24G [cytosol] → Cholic acid-24glucuronide, CA-24G [endoplasmic reticulum] Closed in the default model.

3449. Glucuronidated bile acid excretion (CDCA-24G)
   ATP [cytosol] + H2O [cytosol] + Chenodeoxycholic acid-24glucuronide, CDCA-24G [cytosol] → ADP [cytosol] + H+ [cytosol] + Pi [cytosol] + Chenodeoxycholic acid-24glucuronide, CDCA-24G [extracellular]
   Genes: ABCC2 or ABCB11 or ABCC3 or ABCG2
   Evidence: PMID 10529008, 25210150 Closed in the default model.

3450. Glucuronidated Compound Transport (CDCA-24G)
   Chenodeoxycholic acid-24glucuronide, CDCA-24G [cytosol] → Chenodeoxycholic acid-24glucuronide, CDCA-24G [endoplasmic reticulum] Closed in the default model.

3451. Glucuronidated bile acid excretion (CDCA-3G)
   ATP [cytosol] + H2O [cytosol] + Chenodeoxycholic acid-3glucuronide, CDCA-3G [cytosol] → ADP [cytosol] + H+ [cytosol] + Pi [cytosol] + Chenodeoxycholic acid-3glucuronide, CDCA-3G [extracellular]
   Genes: ABCC2 or ABCB11 or ABCC3 or ABCG2
   Evidence: PMID 10529008, 25210150 Closed in the default model.

3452. Glucuronidated Compound Transport (CDCA-3G)
   Chenodeoxycholic acid-3glucuronide, CDCA-3G [cytosol] → Chenodeoxycholic acid-3glucuronide, CDCA-3G [endoplasmic reticulum] Closed in the default model.

3453. Glucuronidated bile acid excretion (DCA-24g)
   ATP [cytosol] + H2O [cytosol] + Deoxycholic acid-24glucuronide, CDA-24G [cytosol] → ADP [cytosol] + H+ [cytosol] + Pi [cytosol] + Deoxycholic acid-24glucuronide, CDA-24G [extracellular]
   Genes: ABCC2 or ABCB11 or ABCC3 or ABCG2
   Evidence: PMID 10529008, 25210150 Closed in the default model.

3454. Glucuronidated Compound Transport (DCA-24g)
   Deoxycholic acid-24glucuronide, CDA-24G [cytosol] → Deoxycholic acid-24glucuronide, CDA-24G [endoplasmic reticulum] Closed in the default model.

3455. Glucuronidated bile acid excretion (DCA-3G)
   ATP [cytosol] + H2O [cytosol] + Deoxycholic acid-3glucuronide, CDA-3G [cytosol] → ADP [cytosol] + H+ [cytosol] + Pi [cytosol] + Deoxycholic acid-3glucuronide, CDA-3G [extracellular]
   Genes: ABCC2 or ABCB11 or ABCC3 or ABCG2
   Evidence: PMID 10529008, 25210150 Closed in the default model.

3456. Glucuronidated Compound Transport (DCA-3G)
   Deoxycholic acid-3glucuronide, CDA-3G [cytosol] → Deoxycholic acid-3glucuronide, CDA-3G [endoplasmic reticulum] Closed in the default model.

3457. Glucuronidated bile acid excretion (HCA-24G)
   ATP [cytosol] + H2O [cytosol] + Hyocholic acid-24glucuronide, HCA-24G [cytosol] → ADP [cytosol] + H+ [cytosol] + Pi [cytosol] + Hyocholic acid-24glucuronide, HCA-24G [extracellular]
   Genes: ABCC2 or ABCB11 or ABCC3 or ABCG2
   Evidence: PMID 10529008, 25210150 Closed in the default model.

3458. Glucuronidated Compound Transport (HCA-24G)
   Hyocholic acid-24glucuronide, HCA-24G [cytosol] → Hyocholic acid-24glucuronide, HCA-24G [endoplasmic reticulum] Closed in the default model.

3459. Glucuronidated bile acid excretion (HCA-6G)
   ATP [cytosol] + H2O [cytosol] + Hyocholic acid-6glucuronide, HCA-6G [cytosol] → ADP [cytosol] + H+ [cytosol] + Pi [cytosol] + Hyocholic acid-6glucuronide, HCA-6G [extracellular]
   Genes: ABCC2 or ABCB11 or ABCC3 or ABCG2
   Evidence: PMID 10529008, 25210150 Closed in the default model.

3460. Glucuronidated Compound Transport (HCA-6G)
   Hyocholic acid-6glucuronide, HCA-6G [cytosol] → Hyocholic acid-6glucuronide, HCA-6G [endoplasmic reticulum] Closed in the default model.

3461. Glucuronidated bile acid excretion (HDCA-24G)
   ATP [cytosol] + H2O [cytosol] + Hyodeoxycholic acid-24glucuronide, HDCA-24G [cytosol] → ADP [cytosol] + H+ [cytosol] + Pi [cytosol] + Hyodeoxycholic acid-24glucuronide, HDCA-24G [extracellular]
   Genes: ABCC2 or ABCB11 or ABCC3 or ABCG2
   Evidence: PMID 10529008, 25210150 Closed in the default model.

3462. Glucuronidated Compound Transport (HDCA-24G)
   Hyodeoxycholic acid-24glucuronide, HDCA-24G [cytosol] → Hyodeoxycholic acid-24glucuronide, HDCA-24G [endoplasmic reticulum] Closed in the default model.

3463. Glucuronidated bile acid excretion (HDCA-6G)
   ATP [cytosol] + H2O [cytosol] + Hyodeoxycholic acid-6glucuronide, HDCA-6G [cytosol] → ADP [cytosol] + H+ [cytosol] + Pi [cytosol] + Hyodeoxycholic acid-6glucuronide, HDCA-6G [extracellular]
   Genes: ABCC2 or ABCB11 or ABCC3 or ABCG2
   Evidence: PMID 10529008, 25210150 Closed in the default model.

3464. Glucuronidated Compound Transport (HDCA-6G)
   Hyodeoxycholic acid-6glucuronide, HDCA-6G [cytosol] → Hyodeoxycholic acid-6glucuronide, HDCA-6G [endoplasmic reticulum] Closed in the default model.

3465. Glucuronidated bile acid excretion (LCA-24G)
   ATP [cytosol] + H2O [cytosol] + Lithocholic acid-24glucuronide, CDCA-24G [cytosol] → ADP [cytosol] + H+ [cytosol] + Pi [cytosol] + Lithocholic acid-24glucuronide, CDCA-24G [extracellular]
   Genes: ABCC2 or ABCB11 or ABCC3 or ABCG2
   Evidence: PMID 10529008, 25210150 Closed in the default model.

3466. Glucuronidated Compound Transport (LCA-24G)
   Lithocholic acid-24glucuronide, CDCA-24G [cytosol] → Lithocholic acid-24glucuronide, CDCA-24G [endoplasmic reticulum] Closed in the default model.

3467. Glucuronidated bile acid excretion (LCA-3G)
   ATP [cytosol] + H2O [cytosol] + Lithocholic acid-3glucuronide, CDCA-3G [cytosol] → ADP [cytosol] + H+ [cytosol] + Pi [cytosol] + Lithocholic acid-3glucuronide, CDCA-3G [extracellular]
   Genes: ABCC2 or ABCB11 or ABCC3 or ABCG2
   Evidence: PMID 10529008, 25210150 Closed in the default model.

3468. Glucuronidated Compound Transport (LCA-3G)
   Lithocholic acid-3glucuronide, CDCA-3G [cytosol] → Lithocholic acid-3glucuronide, CDCA-3G [endoplasmic reticulum] Closed in the default model.

3469. Bile salt transport (hyodeoxycholic acid)
   hyodeoxycholate [cytosol] → hyodeoxycholate [endoplasmic reticulum]
   Evidence: PMID 15975683 Closed in the default model.

3470. 1A25HVITD2tm
   1-alpha,25-dihydroxyvitamin D2 [mitochondria] → 1-alpha,25-dihydroxyvitamin D2 [cytosol] Closed in the default model.

3471. 1A25HVITD2t
   1-alpha,25-dihydroxyvitamin D2 [cytosol] → 1-alpha,25-dihydroxyvitamin D2 [extracellular] Closed in the default model.

3472. Htmi
   H+ [inner mitochondria] → H+ [mitochondria]
   Genes: SLC25A14 or UCP1 or SLC25A27 or UCP3 or UCP2 Closed in the default model.

3473. MAR10023
   biomass [cytosol] → biomass [extracellular]

3474. acyl-CoA pool transport (Cytosol to Peroxisome)
   acyl-CoA pool [cytosol] ⇌ acyl-CoA pool [peroxisome]

3475. TAG-chylomicron pool transport (Cytosol to Extracellular)
   TAG-chylomicron pool [cytosol] → TAG-chylomicron pool [extracellular]

3476. TAG-chylomicron pool transport (Cytosol to Lysosome)
   TAG-chylomicron pool [cytosol] ⇌ TAG-chylomicron pool [lysosome]

3477. 1,2-diacylglycerol-LD-PC pool transport(Cytosol to Golgi apparatus)
   1,2-diacylglycerol-LD-PC pool [cytosol] ⇌ 1,2-diacylglycerol-LD-PC pool [Golgi apparatus]

3478. 1,2-diacylglycerol-LD-PC pool transport(Cytosol to Nucleus)
   1,2-diacylglycerol-LD-PC pool [cytosol] ⇌ 1,2-diacylglycerol-LD-PC pool [nucleus]

3479. 1,2-diacylglycerol-LD-PC pool transport(Cytosol to Extracellular)
   1,2-diacylglycerol-LD-PC pool [cytosol] → 1,2-diacylglycerol-LD-PC pool [extracellular] Closed in the default model.

3480. 1,2-diacylglycerol-LD-PI pool transport(Cytosol to Extracellular)
   1,2-diacylglycerol-LD-PI pool [cytosol] ⇌ 1,2-diacylglycerol-LD-PI pool [nucleus]

3481. CDP-diacylglycerol-CL pool transport(Cytosol to Mitochondria)
   CDP-diacylglycerol-CL pool [cytosol] ⇌ CDP-diacylglycerol-CL pool [mitochondria]

3482. fatty acid-chylomicron pool transport(Cytosol to Extracellular)
   fatty acid-chylomicron pool [cytosol] → fatty acid-chylomicron pool [extracellular] Closed in the default model.

3483. fatty acid-VLDL pool transport(Cytosol to Extracellular)
   fatty acid-VLDL pool [cytosol] → fatty acid-VLDL pool [extracellular] Closed in the default model.

3484. phosphatidate-LD-PI pool transport(Cytosol to Mitochondria)
   phosphatidate-LD-PI pool [cytosol] → phosphatidate-LD-PI pool [mitochondria] Closed in the default model.

3485. phosphatidate-LD-PI pool transport(Cytosol to Endoplasmic reticulum)
   phosphatidate-LD-PI pool [cytosol] → phosphatidate-LD-PI pool [endoplasmic reticulum] Closed in the default model.

3486. protein transport (Cytosol to Endoplasmic reticulum)
   [protein] [cytosol] ⇌ [protein] [endoplasmic reticulum]

3487. N-formyl-L-glutamate transport (Cytosol to Extracellular)
   N-formyl-L-glutamate [cytosol] → N-formyl-L-glutamate [extracellular] Closed in the default model.

3488. MAR10100
   ATP [cytosol] + H2O [cytosol] + taurodehydrocholic acid [cytosol] → ADP [cytosol] + H+ [cytosol] + Pi [cytosol] + taurodehydrocholic acid [extracellular]
   Genes: ABCB11 or ABCC3
   Evidence: PMID 17404808, 19498215

3489. MAR10101
   ATP [cytosol] + H2O [cytosol] + taurohyocholic acid [cytosol] → ADP [cytosol] + H+ [cytosol] + Pi [cytosol] + taurohyocholic acid [extracellular]
   Genes: ABCB11 or ABCC3
   Evidence: PMID 17404808, 19498215

3490. MAR10102
   ATP [cytosol] + H2O [cytosol] + glycohyocholic acid [cytosol] → ADP [cytosol] + H+ [cytosol] + Pi [cytosol] + glycohyocholic acid [extracellular]
   Genes: ABCB11 or ABCC3
   Evidence: PMID 17404808, 19498215

3491. MAR10109
   ATP [cytosol] + H2O [cytosol] + glycodehydrocholic acid [cytosol] → ADP [cytosol] + H+ [cytosol] + Pi [cytosol] + glycodehydrocholic acid [extracellular]
   Genes: ABCB11 or ABCC3
   Evidence: PMID 17404808, 19498215

3492. MAR10117
   ATP [cytosol] + H2O [cytosol] + tauro-omega-muricholic acid [cytosol] → ADP [cytosol] + H+ [cytosol] + Pi [cytosol] + tauro-omega-muricholic acid [extracellular]
   Genes: ABCB11 or ABCC3
   Evidence: PMID 17404808, 19498215

3493. MAR10126
   ATP [cytosol] + H2O [cytosol] + glycohyodeoxycholic acid [cytosol] → ADP [cytosol] + H+ [cytosol] + Pi [cytosol] + glycohyodeoxycholic acid [extracellular]
   Genes: ABCB11 or ABCC3
   Evidence: PMID 17404808, 19498215

3494. MAR00025
   activation-ppara [nucleus] → activation-ppara [cytosol]
   Genes: ME1 or TRIB3 or SULT2A1 or HMGCS1 or G0S2 or SLC27A1 or GLIPR1 or RGL1 or TNFRSF21 or TIAM2 or PLIN2 or NPAS2 or TXNRD1
   Evidence: PMID 12505311, 14999402, 19710929, 17604218, 16476485, 18288277, 16503871, 10529898, 11330046 Closed in the default model.

3495. MAR00030
   activation-ppara [cytosol] → activation-ppara [nucleus]
   Genes: PDK4 or ABCB4 or FAS or SREBF1 or SCD or PLTP or SULT2A1 or CBX1 or CPT1A or APOA5 or EHHADH or ACADM or APOA1 or SLC27A1 or HMGCS2 or FADS2 or CD36 or MTTP or PLIN2 or FADS1 or ACSL1 or UGT2B4 or CPT2 or APOA2 or ACOX1 or FABP1 or ABCA1 or PLIN1 or PEX11A or SLC27A4 or GPD1 or ANGPTL4 or FASN or LPL or CIDEA or PNPLA2 or DGAT1 or PDIA2 or CYP4A11 or ACACA
   Evidence: PMID 12505311, 14999402, 19710929, 17604218, 16476485, 18288277, 16503871, 10529898, 11330046 Closed in the default model.

3496. MAR01592
   7alpha,12alpha-dihydroxycholest-4-en-3-one [endoplasmic reticulum] + ATP [endoplasmic reticulum] + H2O [endoplasmic reticulum] → 7alpha,12alpha-dihydroxycholest-4-en-3-one [cytosol] + ADP [endoplasmic reticulum] + H+ [endoplasmic reticulum] + Pi [endoplasmic reticulum]
   Evidence: PMID 12543708 Closed in the default model.

3497. MAR01593
   7alpha,12alpha-dihydroxycholest-4-en-3-one [cytosol] → 7alpha,12alpha-dihydroxycholest-4-en-3-one [endoplasmic reticulum]
   Evidence: PMID 12543708 Closed in the default model.

3498. Transport of 7Alpha, 12Alpha-Dihydroxycholest-4-En-3-One, Active Transport
   7alpha,12alpha-dihydroxycholest-4-en-3-one [cytosol] + ATP [cytosol] + H2O [cytosol] → ADP [cytosol] + H+ [cytosol] + Pi [cytosol] + 7alpha,12alpha-dihydroxycholest-4-en-3-one [extracellular]
   Genes: ABCB11 or ABCC3 or ABCC11
   Evidence: PMID 19498215 Closed in the default model.

3499. MAR09581
   guanidine [cytosol] → guanidine [extracellular]
   Genes: SLC22A3 or SLC22A1 Closed in the default model.

3500. MAR09582
   guanidine [extracellular] + H+ [extracellular] → guanidine [cytosol] + H+ [cytosol]
   Genes: SLC47A1 or SLC47A2 Closed in the default model.

3501. MAR09583
   metformin [cytosol] → metformin [extracellular]
   Genes: SLC22A2 or SLC22A1 Closed in the default model.

3502. MAR09584
   H+ [extracellular] + metformin [extracellular] → H+ [cytosol] + metformin [cytosol]
   Genes: SLC47A1 or SLC47A2 Closed in the default model.

3503. MAR00018
   cholesterol [cytosol] ⇌ cholesterol [extracellular]
   Genes: NPC1L1

3504. MAR00019
   cholesterol-ester pool [extracellular] → cholesterol-ester pool [lysosome]
   Genes: SCARB1 Closed in the default model.

3505. MAR03597
   cholesterol-ester pool [lysosome] → cholesterol-ester pool [endoplasmic reticulum]

3506. MAR00020
   cholesterol-ester pool [cytosol] ⇌ cholesterol-ester pool [endoplasmic reticulum]

3507. MAR00444
   glycerol [cytosol] → glycerol [extracellular]
   Genes: AQP7 or AQP3 or AQP7B
   Evidence: PMID 9124577 Closed in the default model.

3508. Water And Glycerol Transport by Aqp
   glycerol [extracellular] + H2O [extracellular] → glycerol [cytosol] + H2O [cytosol]
   Genes: AQP9 or AQP10 or AQP7 or AQP3 Closed in the default model.

3509. MAR00446
   glycerol [cytosol] ⇌ glycerol [mitochondria]
   Evidence: PMID 9124577

3510. MAR00469
   ATP [cytosol] + H2O [cytosol] + PE-LD pool [cytosol] → ADP [cytosol] + H+ [cytosol] + PE-LD pool [extracellular] + Pi [cytosol]
   Evidence: PMID 12663868, 16622704, 17404808 Closed in the default model.

3511. Phosphatidylethanolamine Flippase, EC 3.6.3.1
   ATP [cytosol] + H2O [cytosol] + PE-LD pool [extracellular] → ADP [cytosol] + H+ [cytosol] + PE-LD pool [cytosol] + Pi [cytosol]
   Genes: ABCB4 or ATP8A1 or ATP10A
   Evidence: PMID 10198212, 10856717, 11353404 Closed in the default model.

3512. MAR08528
   PE-LD pool [cytosol] ⇌ PE-LD pool [mitochondria]

3513. MAR00464
   PE-LD pool [cytosol] → PE-LD pool [endoplasmic reticulum] Closed in the default model.

3514. Phosphatidylethanolamine Flippase, EC 3.6.3.1
   ATP [cytosol] + H2O [cytosol] + PE-LD pool [cytosol] → ADP [cytosol] + H+ [cytosol] + PE-LD pool [mitochondria] + Pi [cytosol]
   Genes: ATP8A1 or ATP10A
   Evidence: PMID 10198212, 10856717, 11353404

3515. Phosphatidylethanolamine Transport, EC 2.3.1.12
   PE-LD pool [extracellular] ⇌ PE-LD pool [cytosol]
   Evidence: PMID 11591435, 12814641, 15599942, 1679347, 7487879, 8188243

3516. MAR01910
   ATP [endoplasmic reticulum] + cholesterol [endoplasmic reticulum] + H2O [endoplasmic reticulum] → ADP [endoplasmic reticulum] + cholesterol [cytosol] + H+ [endoplasmic reticulum] + Pi [endoplasmic reticulum]
   Evidence: PMID 15209530 Closed in the default model.

3517. MAR01911
   ATP [cytosol] + cholesterol [cytosol] + H2O [cytosol] → ADP [cytosol] + cholesterol [extracellular] + H+ [cytosol] + Pi [cytosol]
   Genes: (ABCG5 and ABCG8) or ABCA1 or ABCG1
   Evidence: PMID 12663868, 16622704, 17404808 Closed in the default model.

3518. MAR01919, EC 2.8.2.2
   cholesterol + PAPS → cholesterol-sulfate + H+ + PAP  (cytosol)
   Genes: SULT2B1 or SULT1A3

3519. MAR07949
   cholesterol-sulfate [cytosol] → cholesterol-sulfate [endoplasmic reticulum] Closed in the default model.

3520. Transport of Cholesterol Sulfate, Extracellular Space, within Lipoproteins
   cholesterol-sulfate [cytosol] → cholesterol-sulfate [extracellular]
   Evidence: PMID 10998465

3521. MAR01915
   cholesterol [cytosol] → cholesterol [mitochondria] Closed in the default model.

3522. MAR05046
   cholesterol [lysosome] ⇌ cholesterol [mitochondria]
   Genes: STARD3

3523. Cholesterol Intracellular Transport
   cholesterol [endoplasmic reticulum] ⇌ cholesterol [mitochondria]
   Evidence: PMID 12370263, 12770731

3524. MAR01917
   cholesterol [cytosol] ⇌ cholesterol [lysosome]
   Genes: HDLBP or NPC1

3525. MAR05045
   cholesterol [lysosome] → cholesterol [endoplasmic reticulum] Closed in the default model.

3526. ATP-Binding Cassette (ABC) Tcdb:3.A.1.204.5
   ATP [endoplasmic reticulum] + cholesterol [endoplasmic reticulum] + H2O [endoplasmic reticulum] → ADP [endoplasmic reticulum] + cholesterol [extracellular] + H+ [endoplasmic reticulum] + Pi [endoplasmic reticulum]
   Genes: ABCG5 and ABCG8
   Evidence: PMID 15209530 Closed in the default model.

3527. MAR01916
   cholesterol [cytosol] ⇌ cholesterol [Golgi apparatus]
   Genes: HDLBP or NPC1

3528. MAR08661
   ATP [cytosol] + cholesterol [Golgi apparatus] + H2O [cytosol] → ADP [cytosol] + cholesterol [cytosol] + H+ [cytosol] + Pi [cytosol]
   Genes: ABCA1

3529. MAR01530
   cholesterol [cytosol] → cholesterol [endoplasmic reticulum] Closed in the default model.

3530. MAR04321
   fructose [cytosol] ⇌ fructose [extracellular]
   Genes: SLC2A9 or SLC2A11 or SLC2A8 or SLC2A5 or SLC2A2 or SLC2A7
   Evidence: PMID 12750891

3531. MAR08872
   fructose [extracellular] + Na+ [extracellular] → fructose [cytosol] + Na+ [cytosol]
   Genes: SLC5A9 Closed in the default model.

3532. MAR04844, EC 2.3.1.85
   adenosine [cytosol] + inosine [extracellular] ⇌ adenosine [extracellular] + inosine [cytosol]
   Genes: FASN
   Evidence: PMID 1550832, 8438778

3533. MAR04845
   adenosine [extracellular] + Na+ [extracellular] → adenosine [cytosol] + Na+ [cytosol]
   Genes: SLC28A2 or SLC28A1 or SLC28A3
   Evidence: PMID 12856181, 10772724 Closed in the default model.

3534. MAR05032
   adenosine [cytosol] → adenosine [extracellular]
   Genes: SLC29A1 or SLC29A4 or SLC29A2
   Evidence: PMID 12838422, 12006583, 14747464, 16595656, 17187757, 17279066, 7479738 Closed in the default model.

3535. MAR06355
   adenosine [extracellular] + 2 Na+ [extracellular] → adenosine [cytosol] + 2 Na+ [cytosol]
   Genes: SLC28A3
   Evidence: PMID 12856181 Closed in the default model.

3536. MAR05031
   adenosine [cytosol] ⇌ adenosine [mitochondria]
   Genes: SLC29A1
   Evidence: PMID 12838422, 12006583, 14747464, 16595656, 17187757, 17279066, 7479738

3537. MAR07714
   adenosine [cytosol] → adenosine [lysosome]
   Genes: SLC29A3 Closed in the default model.

3538. Adenosine Transport Cnt3
   adenosine [extracellular] + H+ [extracellular] → adenosine [cytosol] + H+ [cytosol]
   Genes: SLC29A4 or SLC28A3 Closed in the default model.

3539. MAR05042
   inosine [cytosol] → inosine [extracellular]
   Genes: SLC29A1 or SLC29A2
   Evidence: PMID 12838422, 12006583, 14747464, 16595656, 17187757, 17279066, 7479738 Closed in the default model.

3540. MAR06353
   inosine [extracellular] + Na+ [extracellular] → inosine [cytosol] + Na+ [cytosol]
   Genes: SLC28A2 or SLC28A3
   Evidence: PMID 12856181, 10772724 Closed in the default model.

3541. Inosine Transport in via Proton Symport, Reversible
   H+ [extracellular] + inosine [extracellular] ⇌ H+ [cytosol] + inosine [cytosol]
   Genes: SLC28A3

3542. MAR06357
   inosine [extracellular] + 2 Na+ [extracellular] → inosine [cytosol] + 2 Na+ [cytosol]
   Genes: SLC28A3
   Evidence: PMID 12856181 Closed in the default model.

3543. MAR04861
   inositol [cytosol] → inositol [extracellular]
   Genes: SLC2A13
   Evidence: PMID 10785372, 1313850, 1992775, 3085711, 7822436, 8240303 Closed in the default model.

3544. MAR08911
   inositol [extracellular] + Na+ [extracellular] → inositol [cytosol] + Na+ [cytosol]
   Genes: SLC5A3

3545. MAR04860
   inositol [cytosol] → inositol [endoplasmic reticulum]
   Evidence: PMID 10785372, 1313850, 1992775, 3085711, 7822436, 8240303

3546. MAR08912
   inositol [extracellular] + 2 Na+ [extracellular] → inositol [cytosol] + 2 Na+ [cytosol]
   Genes: SLC5A11 or SLC5A3 Closed in the default model.

3547. MAR09611
   H+ [extracellular] + inositol [extracellular] → H+ [cytosol] + inositol [cytosol]
   Genes: SLC2A13 Closed in the default model.

3548. MAR04958
   ribose [cytosol] ⇌ ribose [extracellular]
   Evidence: PMID 15234337

3549. Ribose Transport in via Proton Symporter
   H+ [extracellular] + ribose [extracellular] → H+ [cytosol] + ribose [cytosol]
   Evidence: PMID 15234337 Closed in the default model.

3550. MAR04983
   Na+ [extracellular] + thymidine [extracellular] → Na+ [cytosol] + thymidine [cytosol]
   Genes: SLC28A1
   Evidence: PMID 12856181, 10772724 Closed in the default model.

3551. MAR05034
   thymidine [cytosol] ⇌ thymidine [extracellular]
   Genes: SLC29A1 or SLC29A2
   Evidence: PMID 12838422, 12006583, 14747464, 16595656, 17187757, 17279066, 7479738

3552. MAR06356
   2 Na+ [extracellular] + thymidine [extracellular] → 2 Na+ [cytosol] + thymidine [cytosol]
   Genes: SLC28A3
   Evidence: PMID 12856181 Closed in the default model.

3553. MAR05033
   thymidine [cytosol] ⇌ thymidine [mitochondria]
   Genes: SLC29A1
   Evidence: PMID 12838422, 12006583, 14747464, 16595656, 17187757, 17279066, 7479738

3554. MAR07726
   thymidine [cytosol] → thymidine [lysosome]
   Genes: SLC29A3 Closed in the default model.

3555. Thymidine Transport in via Proton Symport Reversible
   H+ [extracellular] + thymidine [extracellular] → H+ [cytosol] + thymidine [cytosol]
   Genes: SLC28A3 Closed in the default model.

3556. MAR04989
   nicotinate [cytosol] → nicotinate [extracellular]
   Evidence: PMID 17928533 Closed in the default model.

3557. Transport of Nicotinate
   H+ [extracellular] + nicotinate [extracellular] → H+ [cytosol] + nicotinate [cytosol]
   Genes: SLC22A13
   Evidence: PMID 18411268, 15728713 Closed in the default model.

3558. Nicotinate Transport by Smct1
   Na+ [extracellular] + nicotinate [extracellular] ⇌ Na+ [cytosol] + nicotinate [cytosol]
   Genes: SLC5A8

3559. MAR04992
   creatine [cytosol] ⇌ creatine [extracellular]
   Genes: SLC6A8
   Evidence: PMID 11165387, 12110547, 12145274, 15918910, 3896131, 9386672

3560. MAR08429
   creatine [extracellular] + 2 Na+ [extracellular] → creatine [cytosol] + 2 Na+ [cytosol]
   Genes: SLC6A8 Closed in the default model.

3561. MAR08428
   creatine [cytosol] → creatine [mitochondria] Closed in the default model.

3562. MAR05003
   cytidine [cytosol] ⇌ cytidine [extracellular]
   Genes: SLC29A1 or SLC29A2
   Evidence: PMID 12838422, 12006583, 14747464, 16595656, 17187757, 17279066, 7479738

3563. MAR05038
   cytidine [extracellular] + Na+ [extracellular] → cytidine [cytosol] + Na+ [cytosol]
   Genes: SLC28A1
   Evidence: PMID 12856181, 10772724 Closed in the default model.

3564. MAR07723
   cytidine [cytosol] ⇌ cytidine [mitochondria]
   Genes: SLC29A1

3565. MAR08447
   cytidine [cytosol] → cytidine [nucleus] Closed in the default model.

3566. MAR07722
   cytidine [cytosol] → cytidine [lysosome]
   Genes: SLC29A3 Closed in the default model.

3567. MAR06361
   cytidine [extracellular] + 2 Na+ [extracellular] → cytidine [cytosol] + 2 Na+ [cytosol]
   Genes: SLC28A3
   Evidence: PMID 12856181 Closed in the default model.

3568. Cytidine Transport in via Proton Symport, Reversible
   cytidine [extracellular] + H+ [extracellular] → cytidine [cytosol] + H+ [cytosol]
   Genes: SLC28A3 Closed in the default model.

3569. MAR05008
   deoxyuridine [cytosol] ⇌ deoxyuridine [extracellular]
   Genes: SLC29A1 or SLC29A2
   Evidence: PMID 12838422, 12006583, 14747464, 16595656, 17187757, 17279066, 7479738

3570. MAR06352
   deoxyuridine [extracellular] + Na+ [extracellular] → deoxyuridine [cytosol] + Na+ [cytosol]
   Genes: SLC28A2 or SLC28A1 or SLC28A3
   Evidence: PMID 12856181, 10772724 Closed in the default model.

3571. MAR08868
   deoxyuridine [cytosol] → deoxyuridine [nucleus] Closed in the default model.

3572. MAR06362
   deoxyuridine [extracellular] + 2 Na+ [extracellular] → deoxyuridine [cytosol] + 2 Na+ [cytosol]
   Genes: SLC28A3
   Evidence: PMID 12856181 Closed in the default model.

3573. MAR05013
   spermine [cytosol] → spermine [extracellular]
   Genes: SLC22A1
   Evidence: PMID 1526979 Closed in the default model.

3574. Spermine Transport via Proton Antiport
   H+ [cytosol] + spermine [extracellular] ⇌ H+ [extracellular] + spermine [cytosol]
   Evidence: PMID 21749716

3575. MAR05021
   ascorbate [extracellular] + Na+ [extracellular] → ascorbate [cytosol] + Na+ [cytosol]
   Genes: SLC23A2 or SLC23A1
   Evidence: PMID 14977409 Closed in the default model.

3576. MAR08618
   ascorbate [cytosol] ⇌ ascorbate [extracellular]

3577. MAR06275
   ascorbate [extracellular] + 2 Na+ [extracellular] → ascorbate [cytosol] + 2 Na+ [cytosol]
   Genes: SLC23A2 or SLC23A1
   Evidence: PMID 12845532 Closed in the default model.

3578. Transport of L-Ascorbate by Svct1 Or Svct2 Transporter
   ascorbate [extracellular] + ATP [cytosol] + H2O [cytosol] + 2 Na+ [extracellular] → ADP [cytosol] + ascorbate [cytosol] + H+ [cytosol] + 2 Na+ [cytosol] + Pi [cytosol]
   Genes: SLC23A2 or SLC23A1
   Evidence: PMID 18094143, 11396616, 17222174 Closed in the default model.

3579. MAR05035
   uridine [cytosol] → uridine [extracellular]
   Genes: SLC29A1 or SLC29A2
   Evidence: PMID 12838422, 12006583, 14747464, 16595656, 17187757, 17279066, 7479738 Closed in the default model.

3580. MAR06351
   Na+ [extracellular] + uridine [extracellular] → Na+ [cytosol] + uridine [cytosol]
   Genes: SLC28A2 or SLC28A1
   Evidence: PMID 12856181, 10772724

3581. MAR07719
   uridine [cytosol] → uridine [mitochondria]
   Genes: SLC29A1 Closed in the default model.

3582. MAR08862
   uridine [cytosol] → uridine [nucleus] Closed in the default model.

3583. MAR07718
   uridine [cytosol] → uridine [lysosome]
   Genes: SLC29A3 Closed in the default model.

3584. MAR06358
   2 Na+ [extracellular] + uridine [extracellular] → 2 Na+ [cytosol] + uridine [cytosol]
   Genes: SLC28A3
   Evidence: PMID 12856181 Closed in the default model.

Subsystem: Transport reactions